1290428.3 (emmamglass/PATHGENN): Glycerophospholipid metabolism
Organism: Rickettsia prowazekii str. Breinl
9 reactions and 7 genes.
The model file names no subsystems; reactions are grouped by the subsystem or pathway that their identifiers have in BiGG, VMH, KEGG or MetaCyc, so a group may be only a fragment of its pathway.
Identifiers like pphr:APZ00_00735 are KEGG genes, often of other species, which seem to stand in for this genome's matching genes.

1. S-adenosylmethionine:diacylglycerylhomoserine N-methyltransferase (diacylglyceryl-N,N,N-trimethylhomoserine-forming)
   DGHS + 3 S-Adenosyl-L-methionine <=> DGTS + 3 S-Adenosyl-homocysteine + 3 H+  (cytosol)
   Genes: pphr:APZ00_00735

2. 1.1.1.8-RXN, EC 1.1.1.94
   Glycerol-3-phosphate + NAD <=> NADH + H+ + Glycerone-phosphate  (cytosol)
   Genes: rpr:RP442

3. Glycerol-3-Phosphate Dehydrogenase (Nad(P)+)-(Nadp), EC 1.1.1.94
   NADP + Glycerol-3-phosphate <=> NADPH + H+ + Glycerone-phosphate  (cytosol)
   Genes: rpr:RP442

4. Phosphatidylcholine phosphatidohydrolase, EC 3.1.4.4
   Lecithin + H2O <=> Choline + H+ + 1,2-diacyl-sn-glycerol 3-phosphate  (cytosol)
   Genes: rpr:RP819

5. CTP:phosphatidate cytidyltransferase, EC 2.7.7.41
   1,2-diacyl-sn-glycerol 3-phosphate + CTP <=> CDP-diacylglycerol + PPi  (cytosol)
   Genes: rpr:RP424

6. CDPdiacylglycerol:sn-glycerol-3-phosphate 3-phosphatidyltransferase, EC 2.7.8.5
   Glycerol-3-phosphate + CDP-diacylglycerol <=> Phosphatidylglycerophosphate + CMP + H+  (cytosol)
   Genes: rpr:RP049

7. Phosphatidylglycerophosphate phosphohydrolase, EC 3.1.3.27
   H2O + Phosphatidylglycerophosphate <=> Phosphatidylglycerol + Phosphate  (cytosol)
   Genes: rpl:H375_7740

8. Phosphatidylethanolamine phosphatidohydrolase, EC 3.1.4.4
   Phosphatidylethanolamine + H2O <=> H+ + Aminoethanol + 1,2-diacyl-sn-glycerol 3-phosphate  (cytosol)
   Genes: rpr:RP819

9. Phsophatidyl-L-serine carboxy-lyase, EC 4.1.1.65
   H+ + ps_BS <=> CO2 + Phosphatidylethanolamine  (cytosol)
   Genes: rpr:RP241